One subsystem of panAcinetobacter_johnsonii (opencobra/cobratoolbox), a genome-scale metabolic model of an organism or community that the file does not name: 19 reactions and 27 genes.

reaction | equation | compartment | EC | gene rule | PMID
aspartate kinase, irreversible | L-aspartate + ATP → 4-Phospho-L-aspartate + ADP | cytosol | - | 575586.4.peg.1280 | -
aspartate-semialdehyde dehydrogenase | L-Aspartate 4-semialdehyde + Nicotinamide adenine dinucleotide phosphate + hydrogenphosphate ⇌ 4-Phospho-L-aspartate + proton + Nicotinamide adenine dinucleotide phosphate - reduced | cytosol | 1.2.1.11 | 575586.4.peg.1974 | -
Choline sulfate sulfohydrolase | Choline sulfate + Water → Choline + proton + sulfate | cytosol | 3.1.6.6 | g.2448.peg.2229 | -
choline dehydrogenase | Choline + Nicotinamide adenine dinucleotide → betaine aldehyde + proton + Nicotinamide adenine dinucleotide - reduced | cytosol | 1.1.1, 1.1.1.1 | g.2448.peg.1496 or (g.2448.peg.1718 or g.2448.peg.670 or g.2448.peg.1291 or g.2448.peg.1473 or g.2448.peg.2446 or g.2448.peg.3110) | -
betaine-aldehyde dehydrogenase | betaine aldehyde + Water + Nicotinamide adenine dinucleotide → glycine betaine + 2 proton + Nicotinamide adenine dinucleotide - reduced | cytosol | 1.2.1.8 | g.2448.peg.1075 | -
betaine-aldehyde dehydrogenase | betaine aldehyde + Water + Nicotinamide adenine dinucleotide phosphate → glycine betaine + 2 proton + Nicotinamide adenine dinucleotide phosphate - reduced | cytosol | 1.2.1.8 | g.2448.peg.1075 | -
glycine cleavage complex | S-Aminomethyldihydrolipoylprotein + 5,6,7,8-Tetrahydrofolate → Dihydrolipolprotein + 5,10-Methylenetetrahydrofolate + Ammonium | cytosol | 2.1.2.10 | (g.2448.peg.3238 and unknown gene) or g.2448.peg.2278 | -
glycine-cleavage complex | Dihydrolipolprotein + Nicotinamide adenine dinucleotide → proton + Lipoylprotein + Nicotinamide adenine dinucleotide - reduced | cytosol | 1.8.1.4 | g.2448.peg.2699 or (g.2448.peg.3238 and unknown genes and g.2448.peg.3238 and unknown gene) | -
Glycine Hydroxymethyltransferase, Reversible | L-serine + 5,6,7,8-Tetrahydrofolate ⇌ Glycine + Water + 5,10-Methylenetetrahydrofolate | cytosol | 2.1.2.1 | 575586.4.peg.1230 | -
glycerate dehydrogenase | proton + 3-hydroxypyruvate + Nicotinamide adenine dinucleotide - reduced ⇌ D-glycerate + Nicotinamide adenine dinucleotide | cytosol | - | g.2448.peg.828 or g.2448.peg.828 or g.2448.peg.828 | -
Glycerate dehydrogenase (NADP) | proton + 3-hydroxypyruvate + Nicotinamide adenine dinucleotide phosphate - reduced ⇌ D-glycerate + Nicotinamide adenine dinucleotide phosphate | cytosol | - | g.2448.peg.828 or g.2448.peg.828 | -
homoserine dehydrogenase (NADH) | L-homoserine + Nicotinamide adenine dinucleotide ⇌ L-Aspartate 4-semialdehyde + proton + Nicotinamide adenine dinucleotide - reduced | cytosol | - | 575586.4.peg.1800 | -
homoserine dehydrogenase (NADPH) | L-homoserine + Nicotinamide adenine dinucleotide phosphate ⇌ L-Aspartate 4-semialdehyde + proton + Nicotinamide adenine dinucleotide phosphate - reduced | cytosol | 1.1.1.3 | 575586.4.peg.1800 | -
homoserine kinase | ATP + L-homoserine → ADP + proton + O-phosphonato-L-homoserine(2-) | cytosol | 2.7.1.39 | 575586.4.peg.2354 or 575586.4.peg.640 | -
Threonine Synthase | Water + O-phosphonato-L-homoserine(2-) → hydrogenphosphate + L-threonine | cytosol | 4.2.3.1 | 575586.4.peg.1801 | -
L-Threonine Deaminase | L-threonine → 2-Oxobutanoate + Ammonium | cytosol | 4.3.1.19 | 575586.4.peg.2083 | -
3-Phospho-D-glycerateNAD+ 2-oxidoreductase | 3-Phospho-D-glycerate + Nicotinamide adenine dinucleotide ⇌ 3-phosphonatooxypyruvate(3-) + proton + Nicotinamide adenine dinucleotide - reduced | cytosol | - | 575586.4.peg.1655 or 575586.4.peg.2488 | -
Phosphoserine Transaminase | 3-phosphonatooxypyruvate(3-) + L-glutamate → 2-Oxoglutarate + O-Phospho-L-serine | cytosol | 2.6.1.52 | 575586.4.peg.1195 | -
Phosphoserine Phosphatase (L-Serine) | Water + O-Phospho-L-serine → hydrogenphosphate + L-serine | cytosol | 3.1.3.3 | 575586.4.peg.199 or 575586.4.peg.1992 or 575586.4.peg.2691 | -

Genes: 575586.4.peg.1974, 575586.4.peg.1280, g.2448.peg.1075, g.2448.peg.1496, g.2448.peg.1718, g.2448.peg.670, g.2448.peg.1291, g.2448.peg.1473, g.2448.peg.2446, g.2448.peg.3110, g.2448.peg.2229, g.2448.peg.3238, g.2448.peg.2278, g.2448.peg.2699, 575586.4.peg.1230, g.2448.peg.828, 575586.4.peg.1800, 575586.4.peg.2354, 575586.4.peg.640, 575586.4.peg.1655, 575586.4.peg.2488, 575586.4.peg.1195, 575586.4.peg.199, 575586.4.peg.1992, 575586.4.peg.2691, 575586.4.peg.2083, 575586.4.peg.1801

Subsystem: Glycine, serine, alanine, and threonine metabolism